Nucleotide sugar metabolism in Helicobacter pylori GAM96Ai
Subsystem of AGORA2 Helicobacter pylori GAM96Ai, a genome-scale metabolic model of Helicobacter pylori GAM96Ai, version 2.01. It holds 4 reactions and 3 genes.
Reactions are grouped by the subsystem they have in other AGORA2 strains.

1. GTP:alpha-D-glucose-1-phosphate guanylyltransferase
   D-Glucose 1-phosphate + GTP + H+ → GDP-glucose + Diphosphate  (cytoplasm)
   Genes: HMPREF1430_RS04320 or WP_001969593.1

2. Glucose-1-Phosphate Thymidylyltransferase, EC 2.7.7.24
   dTTP + D-Glucose 1-phosphate + H+ → dTDP-glucose(2-) + Diphosphate  (cytoplasm)

3. DTDPglucose 4, 6-Dehydratase, EC 4.2.1.46
   dTDP-glucose(2-) → dTDP-4-dehydro-6-deoxy-alpha-D-glucose(2-) + H2O  (cytoplasm)

4. UDP-4-amino-4-deoxy-L-arabinose--oxoglutarate aminotransferase
   L-glutamate + UDP-4-ketopentose ⇌ 2-Oxoglutarate + UDP-4-amino-4-deoxy-L-arabinose  (cytoplasm)
   Genes: WP_001969832.1